One subsystem of output (mishakula-group/BioEMMA_article), a genome-scale metabolic model of an organism or community that the file does not name: 24 reactions and 17 genes.

reaction | equation | compartment | EC | gene rule | PMID
chitobiose N-acetylglucosaminohydrolase | H2O + Chitobiose -> 2 N-Acetyl-D-glucosamine | cytosol | 3.2.1.52 | BJKHBEAE_01380 | -
D-Glucosamine 1-phosphate 1,6-phosphomutase | D-Glucosamine1-phosphate <-> D-Glucosamine phosphate | cytosol | 5.4.2.10 | BJKHBEAE_01979 | -
beta-D-Galactosyl-1,4-beta-D-glucosylceramide N-acetylhexosaminohydrolase | H2O + GA2 -> LacCer + N-Acetyl-D-chondrosamine | cytosol | 3.2.1.52 | BJKHBEAE_01380 | -
N-Acetylmuramoyl-Ala amidohydrolase | H2O + N-Acetylmuramoyl-Ala <-> L-Alanine + N-Acetyl-D-muramoate | cytosol | 3.5.1.28 | BJKHBEAE_00536 or BJKHBEAE_00867 or BJKHBEAE_01272 or BJKHBEAE_01277 or BJKHBEAE_01601 or BJKHBEAE_02865 | -
Trihexosylceramide N-acetylhexosaminohydrolase | H2O + Globoside -> N-Acetyl-D-chondrosamine + Trihexosylceramide | cytosol | 3.2.1.52 | BJKHBEAE_01380 | -
N-Acetyl-D-galactosamine 6-phosphate amidohydrolase | H2O + N-Acetyl-D-galactosamine 6-phosphate <-> Acetate + D-Galactosamine 6-phosphate | cytosol | 3.5.1.25 | BJKHBEAE_03744 | -
Acetyl-CoA:D-glucosamine-1-phosphate N-acetyltransferase | Acetyl-CoA + D-Glucosamine1-phosphate -> H+ + CoA + N-Acetyl-D-glucosamine1-phosphate | cytosol | 2.3.1.157 | BJKHBEAE_02045 | -
UTP:N-acetyl-alpha-D-glucosamine-1-phosphate uridylyltransferase | UTP + N-Acetyl-D-glucosamine1-phosphate <-> PPi + UDP-N-acetylglucosamine | cytosol | 2.7.7.23 | BJKHBEAE_02045 | -
Phosphoenolpyruvate:UDP-N-acetyl-D-glucosamine 1-carboxyvinyl-transferase | Phosphoenolpyruvate + UDP-N-acetylglucosamine -> Phosphate + UDP-N-acetylglucosamine enolpyruvate | cytosol | 2.5.1.7 | BJKHBEAE_01992 | -
UDP-N-acetylmuramate:NADP+ oxidoreductase | H+ + NADH + UDP-N-acetylglucosamine enolpyruvate -> NAD + UDP-MurNAc | cytosol | 1.3.1.98 | BJKHBEAE_04333 | -
UDP-N-acetylmuramate:NADP+ oxidoreductase | H+ + NADPH + UDP-N-acetylglucosamine enolpyruvate -> NADP + UDP-MurNAc | cytosol | 1.3.1.98 | BJKHBEAE_04333 | -
N-Acetyl-D-galactosaminyl-(N-acetylneuraminyl)-D-galactosyl-D- glucosylceramide N-acetylhexosaminohydrolase | H2O + GM2 -> N-Acetyl-D-chondrosamine + GM3 | cytosol | 3.2.1.52 | BJKHBEAE_01380 | -
N-acetylmuramate 6-phosphate hydro-lyase (N-acetyl-D-glucosamine 6-phosphate forming) | H2O + MurNAc 6-phosphate -> H+ + D-Lactate + N-Acetyl-D-glucosamine 6-phosphate | cytosol | 4.2.1.126 | BJKHBEAE_01279 | -
N-Acetyl-D-glucosamine-6-phosphate amidohydrolase | H2O + N-Acetyl-D-glucosamine 6-phosphate -> Acetate + D-Glucosamine phosphate | cytosol | 3.5.1.25 | BJKHBEAE_03744 | -
murein L,D-carboxypeptidase (murein5px4p) (periplasm) | H2O + two disacharide linked murein units, pentapeptide crosslinked tetrapeptide (A2pm->D-ala) (middle of chain) <-> Ala-Ala + two disacharide linked murein units, tripeptide crosslinked tetrapeptide (A2pm->D-ala) (middle of chain) | cytosol | 3.4.17.13 | BJKHBEAE_00335 or BJKHBEAE_00478 or BJKHBEAE_01463 or BJKHBEAE_02650 | -
murein L,D-carboxypeptidase (murein5p5p) (periplasm) | H2O + two linked disacharide pentapeptide murein units (uncrosslinked, middle of chain) <-> Ala-Ala + two linked disacharide pentapeptide and tripeptide murein units (uncrosslinked, middle of chain) | cytosol | 3.4.17.13 | BJKHBEAE_00335 or BJKHBEAE_00478 or BJKHBEAE_01463 or BJKHBEAE_02650 | -
murein L,D-carboxypeptidase (murein4p4p) (periplasm) | H2O + two linked disacharide tetrapeptide murein units (uncrosslinked, middle of chain) <-> D-Alanine + two linked disacharide tetrapeptide and tripeptide murein units (uncrosslinked, middle of chain) | cytosol | 3.4.17.13 | BJKHBEAE_00335 or BJKHBEAE_00478 or BJKHBEAE_01463 or BJKHBEAE_02650 | -
murein L,D-carboxypeptidase (murein4p3p) (periplasm) | H2O + two linked disacharide tetrapeptide and tripeptide murein units (uncrosslinked, middle of chain) <-> D-Alanine + two linked disacharide tripeptide murein units (uncrosslinked, middle of chain) | cytosol | 3.4.17.13 | BJKHBEAE_00335 or BJKHBEAE_00478 or BJKHBEAE_01463 or BJKHBEAE_02650 | -
murein L,D-carboxypeptidase (murein5px3p) (periplasm) | H2O + two disacharide linked murein units, pentapeptide corsslinked tripeptide (A2pm->A2pm) (middle of chain) -> Ala-Ala + two disacharide linked murein units, tripeptide crosslinked tripeptide (A2pm->A2pm) (middle of chain) | cytosol | 3.4.17.13 | BJKHBEAE_00335 or BJKHBEAE_00478 or BJKHBEAE_01463 or BJKHBEAE_02650 | -
chitobiose N-acetylglucosaminohydrolase | H2O + Chitobiose -> 2 N-Acetyl-beta-D-glucosamine | cytosol | 3.2.1.52 | BJKHBEAE_01380 | -
beta-D-Galactosyl-1,4-beta-D-glucosylceramide N-acetylhexosaminohydrolase | H2O + GA2 -> LacCer + N-Acetyl-beta-D-galactosamine | cytosol | 3.2.1.52 | BJKHBEAE_01380 | -
Trihexosylceramide N-acetylhexosaminohydrolase | H2O + Globoside -> Trihexosylceramide + N-Acetyl-beta-D-galactosamine | cytosol | 3.2.1.52 | BJKHBEAE_01380 | -
N-Acetyl-D-galactosaminyl-(N-acetylneuraminyl)-D-galactosyl-D- glucosylceramide N-acetylhexosaminohydrolase | H2O + GM2 -> GM3 + N-Acetyl-beta-D-galactosamine | cytosol | 3.2.1.52 | BJKHBEAE_01380 | -
N-acetylmuramate 6-phosphate hydro-lyase (N-acetyl-D-glucosamine 6-phosphate forming) | H2O + 2-acetamido-3-O-[(1R)-1-carboxylatoethyl]-2-deoxy-6-O-phosphonato-beta-D-glucopyranose -> D-Lactate + N-Acetyl-D-glucosamine 6-phosphate | cytosol | 4.2.1.126 | BJKHBEAE_01279 | -

Subsystem: peptidoglycan recycling I